H. lacustris strain nies (asaldivar93/haematococcus_lacustris): Valine, leucine and isoleucine degradation
Organism: an organism or community that the file does not name
14 reactions and 8 genes.
The model file names no subsystems; reactions are grouped by the subsystem or pathway that their identifiers have in BiGG, VMH, KEGG or MetaCyc, so a group may be only a fragment of its pathway.

1. 3-hydroxyisobutyryl-coa hydrolase, mitochondrial, EC 3.1.2.4
   (S)-3-hydroxyisobutanoyl-CoA + H2O → (S)-3-hydroxy-2-methylpropanoate + CoA + H+  (mitochondrion)
   Genes: KAJ9532990.1

2. 3-Hydroxy-2-methylpropanoate:NAD+ oxidoreductase, EC 1.1.1.291, 1.1.1.31, 1.1.1.35
   (S)-3-hydroxy-2-methylpropanoate + NAD(+) ⇌ H+ + (S)-2-methyl-3-oxopropanoate + NADH  (mitochondrion)
   Genes: KAJ9506665.1

3. methylmalonate-semialdehyde dehydrogenase (acylating), EC 1.2.1.27
   CoA + (S)-2-methyl-3-oxopropanoate + NAD(+) → CO2 + NADH + propanoyl-CoA  (mitochondrion)
   Genes: KAJ9521728.1

4. enoyl-coa hydratase, 3-Hydroxyisovaleryl-CoA forming, EC 4.2.1.17
   3-methylbut-2-enoyl-CoA + H2O ⇌ 3-hydroxyisovaleryl-CoA  (mitochondrion)
   Genes: KAJ9506665.1

5. hydroxymethylglutaryl-coa synthase, EC 2.3.3.10, 4.1.3.5
   acetoacetyl-CoA + acetyl-CoA + H2O → CoA + (3S)-3-hydroxy-3-methylglutaryl-CoA  (cytoplasm)
   Genes: KAJ9527158.1

6. Methylcrotonoyl-CoA carboxylase, EC 6.4.1.4
   ATP + hydrogencarbonate + 3-methylbut-2-enoyl-CoA → ADP + H+ + phosphate + 3-methyl-(2E)-glutaconyl-CoA  (cytoplasm)
   Genes: GFH13180.1 or GFH13179.1

7. 3-methyl-2-oxobutanoate dehydrogenase, 2-Methyl-1-hydroxybutyl-ThPP transforming
   2-Methyl-1-hydroxybutyl-ThPP + (R)-lipoamide → S(8)-(2-methylbutanoyl)dihydrolipoamide + thiamine diphosphate  (mitochondrion)
   Genes: KAJ9509184.1

8. dihydrolipoyllysine-residue (2-methylpropanoyl)transferase, 2-Methylbutanoyl-CoA forming, EC 2.3.1.168
   S(8)-(2-methylbutanoyl)dihydrolipoamide + CoA → (2S)-2-methylbutanoyl-CoA + (R)-dihydrolipoamide  (mitochondrion)
   Genes: KAJ9527615.1

9. 3-methyl-2-oxobutanoate dehydrogenase, 4-Methyl-2-oxopentanoate transforming, EC 1.2.4.4
   4-methyl-2-oxopentanoate + H+ + thiamine diphosphate → 3-Methyl-1-hydroxybutyl-ThPP + CO2  (mitochondrion)
   Genes: KAJ9509184.1

10. 3-methyl-2-oxobutanoate dehydrogenase, 3-Methyl-1-hydroxybutyl-ThPP transforming, EC 1.2.4.4
   3-Methyl-1-hydroxybutyl-ThPP + (R)-lipoamide → S(8)-(3-methylbutanoyl)dihydrolipoamide + thiamine diphosphate  (mitochondrion)
   Genes: KAJ9509184.1

11. dihydrolipoyllysine-residue (2-methylpropanoyl)transferase, Isovaleryl-CoA forming, EC 2.3.1.168
   S(8)-(3-methylbutanoyl)dihydrolipoamide + CoA → (R)-dihydrolipoamide + 3-methylbutanoyl-CoA  (mitochondrion)
   Genes: KAJ9527615.1

12. 3-methyl-2-oxobutanoate dehydrogenase, 3-Methyl-2-oxopentanoate transforming, EC 1.2.4.4
   (S)-3-methyl-2-oxopentanoate + H+ + thiamine diphosphate → 2-Methyl-1-hydroxybutyl-ThPP + CO2  (mitochondrion)
   Genes: KAJ9509184.1

13. 3-methyl-2-oxobutanoate dehydrogenase, EC 1.2.4.4
   3-methyl-2-oxobutanoate + H+ + thiamine diphosphate → 2-Methyl-1-hydroxypropyl-ThPP + CO2  (mitochondrion)
   Genes: KAJ9509184.1

14. 3-methyl-2-oxobutanoate dehydrogenase, 2-Methyl-1-hydroxypropyl-ThPP transforming
   2-Methyl-1-hydroxypropyl-ThPP + (R)-lipoamide → S-(2-methylpropanoyl)-dihydrolipoamide + thiamine diphosphate  (mitochondrion)
   Genes: KAJ9509184.1

Genes: KAJ9521728.1, KAJ9506665.1, KAJ9509184.1, KAJ9532990.1, KAJ9527615.1, KAJ9527158.1, GFH13180.1, GFH13179.1